MCF7_ecModel_deletions_AcCoA (SysBioChalmers/EnzymeConstrained_humanModels): Beta oxidation of unsaturated fatty acids (n-9) (mitochondrial)
Organism: Homo sapiens
22 reactions and 12 genes.

reaction | equation | compartment | EC | gene rule | PMID
arm_HMR_3218: (arm) | (13Z)-docosenoyl-CoA + FAD -> pmet_HMR_3218 | mitochondria | - | ACADVL or ACADM or ACAD9 | -
arm_HMR_3219: (arm) | H2O + trans,cis-2,13-docosadienoyl-CoA -> pmet_HMR_3219 | mitochondria | - | HADHA or ECHS1 | -
arm_HMR_3220: (arm) | 3(S)-hydroxy-13-cis-docosenoyl-CoA + NAD+ -> pmet_HMR_3220 | mitochondria | - | HSD17B10 or HADHA or HADH | -
arm_HMR_3221: (arm) | 3-oxo-13cis-docosenoyl-CoA + CoA -> pmet_HMR_3221 | mitochondria | - | HADHA or HADHB or ACAA2 | -
arm_HMR_3222: (arm) | (11Z)-eicosenoyl-CoA + FAD -> pmet_HMR_3222 | mitochondria | - | ACADVL or ACADM or ACAD9 | -
arm_HMR_3223: (arm) | H2O + trans,cis-2,11-eicosadienoyl-CoA -> pmet_HMR_3223 | mitochondria | - | HADHA or ECHS1 | -
arm_HMR_3224: (arm) | 3(S)-hydroxy-11-cis-eicosenoyl-CoA + NAD+ -> pmet_HMR_3224 | mitochondria | - | HSD17B10 or HADHA or HADH | -
arm_HMR_3225: (arm) | 3-oxo-11-cis-eicosenoyl-CoA + CoA -> pmet_HMR_3225 | mitochondria | - | HADHA or HADHB or ACAA2 | -
arm_HMR_3226: (arm) | FAD + oleoyl-CoA -> pmet_HMR_3226 | mitochondria | - | ACADVL or ACADM or ACAD9 | -
arm_HMR_3227: (arm) | H2O + trans,cis-octadeca-2,9-dienoyl-CoA -> pmet_HMR_3227 | mitochondria | - | HADHA or ECHS1 | -
arm_HMR_3228: (arm) | (S)-3-hydroxyoleyleoyl-CoA + NAD+ -> pmet_HMR_3228 | mitochondria | - | HSD17B10 or HADHA or HADH | -
arm_HMR_3229: (arm) | 3-oxooleoyl-CoA + CoA -> pmet_HMR_3229 | mitochondria | - | HADHA or HADHB or ACAA2 | -
arm_HMR_3230: (arm) | 7-hexadecenoyl-CoA + FAD -> pmet_HMR_3230 | mitochondria | - | ACADVL or ACADM or ACAD9 | -
arm_HMR_3231: (arm) | H2O + trans,cis-hexadeca-2,7-dienoyl-CoA -> pmet_HMR_3231 | mitochondria | - | HADHA or ECHS1 | -
arm_HMR_3232: (arm) | (S)-3-hydroxy-7-hexadecenoyl-CoA + NAD+ -> pmet_HMR_3232 | mitochondria | - | HSD17B10 or HADHA or HADH | -
arm_HMR_3233: (arm) | 3-oxo-7-hexadecenoyl-CoA + CoA -> pmet_HMR_3233 | mitochondria | - | HADHA or HADHB or ACAA2 | -
arm_HMR_3234: (arm) | 5-tetradecenoyl-CoA + FAD -> pmet_HMR_3234 | mitochondria | - | ACADVL or ACADM or ACAD9 | -
arm_HMR_3235: (arm) | H2O + trans,cis-myristo-2,5-dienoyl-CoA -> pmet_HMR_3235 | mitochondria | - | HADHA or ECHS1 | -
arm_HMR_3236: (arm) | cis-(3S)-hydroxytetradec-5-enoyl-CoA + NAD+ -> pmet_HMR_3236 | mitochondria | - | HSD17B10 or HADHA or HADH | -
arm_HMR_3237: (arm) | 3-oxomyrist-5-enoyl-CoA + CoA -> pmet_HMR_3237 | mitochondria | - | HADHA or HADHB or ACAA2 | -
arm_HMR_3239: (arm) | (2E)-dodecenoyl-CoA -> pmet_HMR_3239 | mitochondria | - | ECH1 or ECI1 or ECI2 | -
arm_HMR_3239_REV: (reversible) (arm) | (3Z)-dodecenoyl-CoA -> pmet_HMR_3239_REV | mitochondria | - | ECH1 or ECI1 or ECI2 | -